One subsystem of Andres (Talon-Jost/SynCom), a genome-scale metabolic model of an organism or community that the file does not name: 29 reactions and 4 genes.

1. 3-Hydroxypropionyl-CoA hydro-lyase, EC 4.2.1.17
   3-Hydroxypropanoyl-CoA <-> H2O + Acrylyl-CoA  (cytosol)
   Genes: gnl_DSMZ_unitig_0_quiver_consensus_2001733_2003865 or gnl_DSMZ_unitig_0_quiver_consensus_2122759_2124903 or gnl_DSMZ_unitig_0_quiver_consensus_2864392_2865180
   KEGG R03045; MetaNetX MNXR100691

2. (S)-3-Hydroxybutanoyl-CoA 3-epimerase, EC 5.1.2.3
   (S)-3-Hydroxybutyryl-CoA <-> (R)-3-Hydroxybutanoyl-CoA  (cytosol)
   Genes: gnl_DSMZ_unitig_0_quiver_consensus_2001733_2003880 or gnl_DSMZ_unitig_0_quiver_consensus_2122759_2124903
   KEGG R03276; MetaNetX MNXR108069

3. 3-cis-Dodecenoyl-CoA delta3-cis-delta2-trans-isomerase, EC 5.3.3.8
   (3Z)-Dodecenoyl-CoA <-> H+ + (2E)-Dodecenoyl-CoA  (cytosol)
   Genes: gnl_DSMZ_unitig_0_quiver_consensus_2001733_2003865 or gnl_DSMZ_unitig_0_quiver_consensus_2122759_2124903
   KEGG R04100; MetaNetX MNXR108657

4. (S)-3-Hydroxydodecanoyl-CoA hydro-lyase, EC 4.2.1.74
   (S)-3-Hydroxydodecanoyl-CoA <-> H2O + (2E)-Dodecenoyl-CoA  (cytosol)
   Genes: gnl_DSMZ_unitig_0_quiver_consensus_2001733_2003865 or gnl_DSMZ_unitig_0_quiver_consensus_2122759_2124903
   KEGG R04170; MetaNetX MNXR97890

5. 3-Hydroxyisopentyl-CoA hydro-lyase, EC 4.2.1.17
   3-Hydroxyisovaleryl-CoA <-> H2O + H+ + Dimethylacryloyl-CoA  (cytosol)
   Genes: gnl_DSMZ_unitig_0_quiver_consensus_2001733_2003865 or gnl_DSMZ_unitig_0_quiver_consensus_2122759_2124903
   KEGG R04137; MetaNetX MNXR97882

6. (2S,3S)-3-Hydroxy-2-methylbutanoyl-CoA hydro-liase, EC 4.2.1.17
   2-methyl-3-hydroxy-butyryl-CoA <-> H2O + Tiglyl-CoA  (cytosol)
   Genes: gnl_DSMZ_unitig_0_quiver_consensus_2001733_2003865 or gnl_DSMZ_unitig_0_quiver_consensus_2122759_2124903
   KEGG R04204; MetaNetX MNXR97894

7. Enoyl-CoA-hydratase-1, EC 4.2.1.17
   H2O + H+ + Tiglyl-CoA <-> 3-Hydroxy-2-methyl-butyryl-CoA  (cytosol)
   Genes: gnl_DSMZ_unitig_0_quiver_consensus_2001733_2003865 or gnl_DSMZ_unitig_0_quiver_consensus_2122759_2124903

8. (S)-3-Hydroxyisobutyryl-CoA hydro-lyase, EC 4.2.1.17
   H2O + Methacrylyl-CoA <-> (S)-3-Hydroxyisobutyryl-CoA  (cytosol)
   Genes: gnl_DSMZ_unitig_0_quiver_consensus_2001733_2003865 or gnl_DSMZ_unitig_0_quiver_consensus_2122759_2124903
   MetaNetX MNXR97885

9. (S)-3-Hydroxyhexadecanoyl-CoA hydro-lyase, EC 4.2.1.74
   (S)-3-Hydroxyhexadecanoyl-CoA <-> H2O + (2E)-Hexadecenoyl-CoA  (cytosol)
   Genes: gnl_DSMZ_unitig_0_quiver_consensus_2001733_2003865 or gnl_DSMZ_unitig_0_quiver_consensus_2122759_2124903
   KEGG R04738; MetaNetX MNXR97892

10. (S)-3-Hydroxytetradecanoyl-CoA hydro-lyase, EC 4.2.1.74
   (S)-3-Hydroxytetradecanoyl-CoA <-> H2O + (2E)-Tetradecenoyl-CoA  (cytosol)
   Genes: gnl_DSMZ_unitig_0_quiver_consensus_2001733_2003865 or gnl_DSMZ_unitig_0_quiver_consensus_2122759_2124903
   KEGG R04740; MetaNetX MNXR97891

11. (S)-Hydroxydecanoyl-CoA hydro-lyase, EC 4.2.1.74
   (S)-Hydroxydecanoyl-CoA <-> H2O + (2E)-Decenoyl-CoA  (cytosol)
   Genes: gnl_DSMZ_unitig_0_quiver_consensus_2001733_2003865 or gnl_DSMZ_unitig_0_quiver_consensus_2122759_2124903
   KEGG R04744; MetaNetX MNXR97889

12. (S)-Hydroxyoctanoyl-CoA hydro-lyase, EC 4.2.1.74
   (S)-Hydroxyoctanoyl-CoA <-> H2O + (2E)-Octenoyl-CoA  (cytosol)
   Genes: gnl_DSMZ_unitig_0_quiver_consensus_2001733_2003865 or gnl_DSMZ_unitig_0_quiver_consensus_2122759_2124903
   KEGG R04746; MetaNetX MNXR97888

13. (S)-Hydroxyhexanoyl-CoA hydro-lyase, EC 4.2.1.74
   (S)-Hydroxyhexanoyl-CoA <-> H2O + (2E)-Hexenoyl-CoA  (cytosol)
   Genes: gnl_DSMZ_unitig_0_quiver_consensus_2001733_2003865 or gnl_DSMZ_unitig_0_quiver_consensus_2122759_2124903
   KEGG R04749; MetaNetX MNXR97886

14. cis,cis-3,6-Dodecadienoyl-CoA delta3-cis-delta2-trans-isomerase, EC 5.3.3.8
   cis,cis-3,6-Dodecadienoyl-CoA <-> trans,cis-Lauro-2,6-dienoyl-CoA  (cytosol)
   Genes: gnl_DSMZ_unitig_0_quiver_consensus_2001733_2003865 or gnl_DSMZ_unitig_0_quiver_consensus_2122759_2124903
   KEGG R04756; MetaNetX MNXR109096

15. cis-2-Methyl-5-isopropylhexa-2,5-dienoyl-CoA hydro-lyase, EC 4.2.1.17
   H2O + cis-2-Methyl-5-isopropylhexa-2,5-dienoyl-CoA <-> 3-Hydroxy-2,6-dimethyl-5-methylene-heptanoyl-CoA  (cytosol)
   Genes: gnl_DSMZ_unitig_0_quiver_consensus_2001733_2003865 or gnl_DSMZ_unitig_0_quiver_consensus_2122759_2124903
   KEGG R06411; MetaNetX MNXR110228

16. trans-2-Methyl-5-isopropylhexa-2,5-dienoyl-CoA hydro-lyase, EC 4.2.1.17
   H2O + trans-2-Methyl-5-isopropylhexa-2,5-dienoyl-CoA <-> 3-Hydroxy-2,6-dimethyl-5-methylene-heptanoyl-CoA  (cytosol)
   Genes: gnl_DSMZ_unitig_0_quiver_consensus_2001733_2003865 or gnl_DSMZ_unitig_0_quiver_consensus_2122759_2124903
   KEGG R06412; MetaNetX MNXR110229

17. (3S)-3-hydroxyacyl-CoA hydro-lyase, EC 4.2.1.17
   H2O + 5-Carboxy-2-pentenoyl-CoA <-> H+ + (3S)-3-Hydroxyadipyl-CoA  (cytosol)
   Genes: gnl_DSMZ_unitig_0_quiver_consensus_2001733_2003865 or gnl_DSMZ_unitig_0_quiver_consensus_2122759_2124903
   MetaNetX MNXR110666

18. (3S)-3-Hydroxyacyl-CoA hydro-lyase, EC 4.2.1.74
   (S)-3-Hydroxyacyl-CoA <-> H2O + trans-2-Enoyl-CoA  (cytosol)
   Genes: gnl_DSMZ_unitig_0_quiver_consensus_2001733_2003865 or gnl_DSMZ_unitig_0_quiver_consensus_2122759_2124903
   KEGG R02685; MetaNetX MNXR107667

19. (3R)-3-Hydroxyacyl-CoA hydro-lyase, EC 4.2.1.17
   (R)-3-Hydroxyacyl-CoA <-> H2O + cis-2,3-Dehydroacyl-CoA  (cytosol)
   Genes: gnl_DSMZ_unitig_0_quiver_consensus_2001733_2003865 or gnl_DSMZ_unitig_0_quiver_consensus_2122759_2124903
   KEGG R03224; MetaNetX MNXR108030

20. (S)-3-Hydroxycapryloyl-CoA 3-epimerase, EC 5.1.2.3
   (S)-3-Hydroxycapryloyl-CoA <-> (R)-3-Hydroxycapryloyl-CoA  (cytosol)
   Genes: gnl_DSMZ_unitig_0_quiver_consensus_2001733_2003880 or gnl_DSMZ_unitig_0_quiver_consensus_2122759_2124903

21. rxn07679, EC 4.2.1.74
   3-Hydroxy-OPC8-CoA <-> H2O + trans-2-Enoyl-OPC8-CoA  (cytosol)
   Genes: gnl_DSMZ_unitig_0_quiver_consensus_2001733_2003865 or gnl_DSMZ_unitig_0_quiver_consensus_2122759_2124903
   KEGG R07889; MetaNetX MNXR111472

22. rxn07683, EC 4.2.1.74
   3-Hydroxy-OPC6-CoA <-> H2O + trans-2-Enoyl-OPC6-CoA  (cytosol)
   Genes: gnl_DSMZ_unitig_0_quiver_consensus_2001733_2003865 or gnl_DSMZ_unitig_0_quiver_consensus_2122759_2124903
   KEGG R07893; MetaNetX MNXR111476

23. rxn07687, EC 4.2.1.74
   3-Hydroxy-OPC4-CoA <-> H2O + trans-2-Enoyl-OPC4-CoA  (cytosol)
   Genes: gnl_DSMZ_unitig_0_quiver_consensus_2001733_2003865 or gnl_DSMZ_unitig_0_quiver_consensus_2122759_2124903
   KEGG R07897; MetaNetX MNXR111480

24. 3-hydroxy-5-methylhex-4-enoyl-CoA hydro-lyase, EC 4.2.1.17
   H2O + (2E)-5-Methylhexa-2,4-dienoyl-CoA <-> 3-Hydroxy-5-methylhex-4-enoyl-CoA  (cytosol)
   Genes: gnl_DSMZ_unitig_0_quiver_consensus_2001733_2003865 or gnl_DSMZ_unitig_0_quiver_consensus_2122759_2124903
   KEGG R08093; MetaNetX MNXR111672

25. 3-hydroxyacyl-CoA dehydratase (3-hydroxyoctadecanoyl-CoA), EC 4.2.1.17
   (S)-3-Hydroxyoctadecanoyl-CoA <-> H2O + (2E)-Octadecenoyl-CoA  (cytosol)
   Genes: gnl_DSMZ_unitig_0_quiver_consensus_2001733_2003865 or gnl_DSMZ_unitig_0_quiver_consensus_2122759_2124903

26. hexadecenoyl-coa cis-trans isomerization, EC 5.3.3.8
   Hexadecenoyl-CoA -> H+ + (2E)-Hexadecenoyl-CoA  (cytosol)
   Genes: gnl_DSMZ_unitig_0_quiver_consensus_2001733_2003865 or gnl_DSMZ_unitig_0_quiver_consensus_2122759_2124903

27. Octadecenoyl-coa cis-trans isomerization, EC 5.3.3.8
   Octadecenoyl-CoA -> (2E)-Octadecenoyl-CoA  (cytosol)
   Genes: gnl_DSMZ_unitig_0_quiver_consensus_2001733_2003865 or gnl_DSMZ_unitig_0_quiver_consensus_2122759_2124903

28. tetradecenoyl-coa cis-trans isomerization, EC 5.3.3.8
   Tetradecenoyl-CoA -> H+ + (2E)-Tetradecenoyl-CoA  (cytosol)
   Genes: gnl_DSMZ_unitig_0_quiver_consensus_2001733_2003865 or gnl_DSMZ_unitig_0_quiver_consensus_2122759_2124903

29. Enoyl-CoA hydratase, EC 4.2.1.17
   H2O + H+ + Methacrylyl-CoA <-> 3-Hydroxyisobutyryl-CoA  (cytosol)
   Genes: gnl_DSMZ_unitig_0_quiver_consensus_2001733_2003865 or gnl_DSMZ_unitig_0_quiver_consensus_2122759_2124903

Subsystem: unsaturated, even numbered fatty acid beta-oxidation